C_acetobutylicum (DriesClose/Validation-PaRMMoSaHN): D-galactose degradation I (Leloir pathway)
Organism: an organism or community that the file does not name
14 reactions and 10 genes.

1. UDPglucose 4-epimerase, EC 5.1.3.2
   UDP-glucose <=> UDP-galactose  (cytosol)
   Genes: BCPNCO_07455 or BCPNCO_11925 or BCPNCO_15130
   MetaNetX MNXR105057

2. UDPglucose:alpha-D-galactose-1-phosphate uridylyltransferase, EC 2.7.7.12
   UDP-glucose + D-Galactose 1-phosphate <=> Glucose-1-phosphate + UDP-galactose  (cytosol)
   Genes: BCPNCO_15135
   MetaNetX MNXR105090

3. alpha-D-Glucose 1-phosphate 1,6-phosphomutase, EC 5.4.2.2, 2.7.5.1
   Glucose-1-phosphate <=> D-glucose-6-phosphate  (cytosol)
   Genes: BCPNCO_11940
   KEGG R08639; MetaNetX MNXR102548

4. alpha-D-glucose 1,6-phosphomutase, EC 5.4.2.2, 2.7.5.1
   Glucose-1-phosphate <=> beta-D-Glucose 6-phosphate  (cytosol)
   Genes: BCPNCO_11940

5. UDP-N-acetyl-D-glucosamine 4-epimerase, EC 5.1.3.2
   UDP-N-acetylglucosamine <=> UDP-N-acetyl-D-galactosamine  (cytosol)
   Genes: BCPNCO_03910 or BCPNCO_07455 or BCPNCO_11115 or BCPNCO_11925 or BCPNCO_15130
   KEGG R00418; MetaNetX MNXR105027

6. D-Ribose 1,5-phosphomutase, EC 5.4.2.7, 2.7.5.6
   Ribose 1-phosphate <=> ribose-5-phosphate  (cytosol)
   Genes: BCPNCO_10615 or BCPNCO_11940
   MetaNetX MNXR106810

7. D-glucose 1-epimerase, EC 5.1.3.3
   D-Glucose <=> beta-D-Glucose  (cytosol)
   Genes: BCPNCO_07060

8. dTDPglucose 4-epimerase, EC 5.1.3.2
   dTDPglucose <=> dTDP-galactose  (cytosol)
   Genes: BCPNCO_07455 or BCPNCO_11925 or BCPNCO_15130
   KEGG R02984; MetaNetX MNXR107867

9. alpha-D-Hexose 1-phosphate 1,6-phosphomutase, EC 5.4.2.2, 2.7.5.1
   alpha-D-Hexose 1-phosphate <=> alpha-D-Hexose 6-phosphate  (cytosol)
   Genes: BCPNCO_11940
   KEGG R03319; MetaNetX MNXR108091

10. aldose-1-epimerase, EC 5.1.3.3
   beta D-Galactose <=> Galactose  (cytosol)
   Genes: BCPNCO_07060
   MetaNetX MNXR99987

11. ATP:D-galactose 1-phosphotransferase, EC 2.7.1.6
   ATP + Galactose => H+ + ADP + D-Galactose 1-phosphate  (cytosol)
   Genes: BCPNCO_15125
   KEGG R01092; MetaNetX MNXR99985

12. D-Ribose 1,5-phosphomutase, EC 5.4.2.7, 2.7.5.6
   Ribose 1-phosphate <=> alpha-D-Ribose 5-phosphate  (cytosol)
   Genes: BCPNCO_10615 or BCPNCO_11940

13. ATP:D-galactose 1-phosphotransferase, EC 2.7.1.6
   ATP + beta D-Galactose => H+ + ADP + D-Galactose 1-phosphate  (cytosol)
   Genes: BCPNCO_15125

14. ATP:D-galactose 1-phosphotransferase, EC 2.7.1.6
   ATP + alpha-D-Galactose => H+ + ADP + D-Galactose 1-phosphate  (cytosol)
   Genes: BCPNCO_15125

Genes: BCPNCO_07455, BCPNCO_11925, BCPNCO_15130, BCPNCO_03910, BCPNCO_11115, BCPNCO_15135, BCPNCO_11940, BCPNCO_10615, BCPNCO_15125, BCPNCO_07060